One subsystem of Microcystis_aeruginosa_NIES-843_net_KBase_model (jackmeersman/ComputationalBiologyResearch), a genome-scale metabolic model of Microcystis aeruginosa: 21 reactions and 28 genes.
The model file names no subsystems; reactions are grouped by the subsystem or pathway that their identifiers have in BiGG, VMH, KEGG or MetaCyc, so a group may be only a fragment of its pathway.

reaction | equation | compartment | EC | gene rule | PMID
acetyl CoA L serine O acetyltransferase | Acetyl-CoA + L-Serine → CoA + O-Acetyl-L-serine | cytosol_0 | 2.3.1.30 | kb|g.1551.peg.2439 or kb|g.1551.peg.3414 or kb|g.1551.peg.606 or kb|g.1551.peg.3892 | -
O3 acetyl L serine hydrogen sulfide 2 amino 2 carboxyethyltransferase | H2S + O-Acetyl-L-serine → Acetate + L-Cysteine | cytosol_0 | 2.5.1.47, 2.5.1.65 | kb|g.1551.peg.749 or kb|g.1551.peg.4389 or kb|g.1551.peg.5774 | -
O4 succinyl L homoserine hydrogen sulfide S 3 amino 3 carboxypropyltransferase | H2S + O-Succinyl-L-homoserine → Succinate + Homocysteine | cytosol_0 | 2.5.1.-, 2.5.1.48 | kb|g.1551.peg.4246 or kb|g.1551.peg.4222 | -
5-Methyltetrahydrofolate:L-homocysteine S-methyltransferase | Homocysteine + 5-Methyltetrahydrofolate ⇌ L-Methionine + Tetrahydrofolate | cytosol_0 | 2.1.1.13 | kb|g.1551.peg.1291 | -
ATP L methionine S adenosyltransferase | H2O + ATP + L-Methionine → Phosphate + PPi + S-Adenosyl-L-methionine + H+ | cytosol_0 | 2.5.1.6 | kb|g.1551.peg.3752 | -
S adenosyl L methionine carboxy lyase 5 deoxy 5 adenosyl3 aminopropylmethylsulfonium forming | S-Adenosyl-L-methionine + H+ → CO2 + S-Adenosylmethioninamine | cytosol_0 | 4.1.1.50 | kb|g.1551.peg.2360 | -
S-Adenosylmethioninamine:putrescine 3-aminopropyltransferase | Putrescine + S-Adenosylmethioninamine → H+ + 5-Methylthioadenosine + Spermidine | cytosol_0 | 2.5.1.16 | kb|g.1551.peg.5566 | -
S methyl 5 thioadenosine phosphate S methyl 5 thio alpha D ribosyl transferase | Phosphate + 5-Methylthioadenosine ⇌ Adenine + methylthioribose-1-phosphate | cytosol_0 | 2.4.2.28 | kb|g.1551.peg.3503 | -
5-Methylthio-5-deoxy-D-ribose-1-phosphate ketol-isomerase | methylthioribose-1-phosphate ⇌ methylthioribulose-1-phosphate | cytosol_0 | 5.3.1.23 | kb|g.1551.peg.2385 | -
S-Methyl-5-thio-D-ribulose-1-phosphate hydro-lyase | methylthioribulose-1-phosphate → H2O + 2,3-diketo5-methylthio-1-phosphopentane | cytosol_0 | 4.2.1.109 | kb|g.1551.peg.3428 | -
2 3 diketo 5 methylthiopentyl 1 phosphate keto enol isomerase | 2,3-diketo5-methylthio-1-phosphopentane ⇌ 2-Hydroxy-3-keto-5-methylthiopentenyl-1-phosphate | cytosol_0 | 3.1.3.77, 5.3.2.5 | kb|g.1551.peg.601 | -
2 hydroxy 5 methylthio 3 oxopent 1 enyl phosphate phosphohydrolase | H2O + 2-Hydroxy-3-keto-5-methylthiopentenyl-1-phosphate → Phosphate + 1,2-dihydroxy-3-keto-5-methylthiopentene | cytosol_0 | 3.1.3.77, 3.1.3.87 | kb|g.1551.peg.4363 | -
1 2 dihydroxy 5 methylthiopent 1 en 3 one oxygen oxidoreductase formate forming | O2 + 1,2-dihydroxy-3-keto-5-methylthiopentene → Formate + 2 H+ + 4-methylthio 2-oxobutyrate | cytosol_0 | 1.13.11.54 | kb|g.1551.peg.3190 | -
L-methionine:oxidized-thioredoxin S-oxidoreductase | H2O + L-Methionine + trdox ⇌ L-Methionine S-oxide + trdrd | cytosol_0 | 1.8.4.13, 1.8.4.14 | kb|g.1551.peg.978 or kb|g.1551.peg.4849 | -
O acetyl L homoserine acetate lyase L homocysteine forming | H2S2O3 + O-Acetyl-L-homoserine + trdrd → Acetate + H+ + Sulfite + Homocysteine + trdox | cytosol_0 | - | kb|g.1551.peg.4222 or kb|g.1551.peg.4246 | -
3-Mercaptopyruvate:cyanide sulfurtransferase | Sulfite + Mercaptopyruvate ⇌ Pyruvate + H2S2O3 | cytosol_0 | 2.8.1.2 | kb|g.1551.peg.452 | -
3-sulfolactate bisulfite-lyase | 3-Sulfolactate ⇌ Pyruvate + Sulfite | cytosol_0 | 4.4.1.24 | kb|g.1551.peg.1810 | -
S-Adenosyl-L-homocysteine hydrolase | H2O + S-Adenosyl-homocysteine ⇌ Homocysteine + Adenosine | cytosol_0 | 3.3.1.1 | kb|g.1551.peg.3160 | -
Acetyl-CoA:L-homoserine O-acetyltransferase | Acetyl-CoA + L-Homoserine → CoA + O-Acetyl-L-homoserine | cytosol_0 | 2.3.1.31 | ((kb|g.1551.peg.4269 or kb|g.1551.peg.4080)) or ((kb|g.1551.peg.4709)) | -
O acetyl L homoserine hydrogen sulfide S 3 amino 3 carboxypropyltransferase | H2S + O-Acetyl-L-homoserine → Acetate + Homocysteine | cytosol_0 | 2.5.1.49, 4.2.99.10 | kb|g.1551.peg.4222 or kb|g.1551.peg.4246 | -
3-Mercaptolactate:NAD+ oxidoreductase | NAD + 3-Mercaptolactate ⇌ NADH + H+ + Mercaptopyruvate | cytosol_0 | 1.1.1.27 | kb|g.1551.peg.4560 | -

Subsystem: Cysteine and methionine metabolism